One subsystem of Path2Models BMID000000142126, a genome-scale metabolic model of Candidatus Carsonella ruddii CE isolate Thao2000: 5 reactions and 4 genes.
The model assigns no subsystems; reactions are grouped by the KEGG pathway of their KEGG reaction, so a group may be only a fragment of its pathway. Arrows are two-way because the pipeline did not curate directions.

1. 2-(Nomega-L-arginino)succinate arginine-lyase (fumarate-forming), EC 4.3.2.1
   L-argininium(1+) + fumarate(2-) <-> (N(omega)-L-arginino)succinate(1-)  (intracellular)
   Genes: A33U_0215

2. L-Citrulline:L-aspartate ligase (AMP-forming), EC 6.3.4.5
   H(+) + diphosphate(3-) + AMP + (N(omega)-L-arginino)succinate(1-) <-> L-citrulline zwitterion + ATP + L-aspartate(1-)  (intracellular)
   Genes: A33U_0134

3. IMP:L-aspartate ligase (GDP-forming), EC 6.3.4.4
   H(+) + IMP(2-) + L-aspartate(1-) + GTP <-> 2 H(+) + GDP(2-) + N(6)-(1,2-dicarboxylatoethyl)-AMP(4-) + phosphate  (intracellular)
   Genes: A33U_034

4. (S)-1-pyrroline-5-carboxylate:NAD+ oxidoreductase, EC 1.5.1.-, 1.5.1.12
   2 H2O + (S)-1-pyrroline-5-carboxylate + NAD(+) <-> H(+) + NADH(2-) + L-glutamate  (intracellular)
   Genes: A33U_0103

5. (S)-1-pyrroline-5-carboxylate:NADP+ oxidoreductase, EC 1.5.1.12
   2 H2O + (S)-1-pyrroline-5-carboxylate + NADP(+) <-> H(+) + NADPH + L-glutamate  (intracellular)
   Genes: A33U_0103

Genes: A33U_034, A33U_0134, A33U_0215, A33U_0103

Subsystem: Alanine, aspartate and glutamate metabolism